AAA044D11 (celawson87/reverseEcology): Carotenoid biosynthesis
Organism: an organism or community that the file does not name
3 reactions and 1 gene.
The model file names no subsystems; reactions are grouped by the subsystem or pathway that their identifiers have in BiGG, VMH, KEGG or MetaCyc, so a group may be only a fragment of its pathway.

- 2 Geranylgeranyl diphosphate => PPi + Prephytoene diphosphate in the cytosol. Geranylgeranyl-diphosphate:geranylgeranyl-diphosphate (EC 2.5.1.32, 2.5.1.99), encoded by AAA044D11_CDS_1745.
- Prephytoene diphosphate => PPi + Phytoene in the cytosol. prephytoene diphosphate:geranylgeranyl-diphosphate (EC 2.5.1.32), encoded by AAA044D11_CDS_1745.
- Prephytoene diphosphate => PPi + 15-cis-Phytoene in the cytosol. prephytoene diphosphate:geranylgeranyl-diphosphate (EC 2.5.1.32), encoded by AAA044D11_CDS_1745.